Pathway: Quorum sensing - Corynebacterium ulcerans 0102
KEGG pathway cue02024
Organism: Corynebacterium ulcerans 0102 (Prokaryotes > Bacteria > Actinomycetota > Corynebacterium)
The steps and any description are KEGG's general ones. This genome's genes are matched to them by orthology.
Class: Cellular Processes > Cellular community - prokaryotes

Quorum sensing (QS) is a regulatory system that allows bacteria to share information about cell density and adjust gene expression accordingly. All QS bacteria produce and release chemical signal molecules called autoinducers (AIs) that increase in concentration as a function of cell density. The most commonly studied AIs belong to one of the following three categories: acylated homoserine lactones, also referred to as AI-1, used by Gram-negative bacteria; peptide signals, used by Gram-positive bacteria; and AI-2, used by both Gram-negative and Gram-positive bacteria. QS can be divided into at least 4 steps: production of AIs by the bacterial cell; release of AIs, either actively or passively, into the surrounding environment; recognition of AIs by specific receptors; and leading to changes in gene regulation once they exceed a threshold concentration. The processes controlled by QS include virulence, competence, conjugation, antibiotic production, motility, sporulation, and biofilm formation.

Genes:
- trpE (CULC0102_2324): anthranilate synthase component I [K01657; EC 4.1.3.27]
- trpG (CULC0102_2325): anthranilate synthase component II [K01658; EC 4.1.3.27]
- aroG (CULC0102_1648): phospho-2-dehydro-3-deoxyheptonate aldolase [K01626; EC 2.5.1.54]
- CULC0102_0349: putative long-chain-fatty-acid--CoA ligase [K01897; EC 6.2.1.3]
- CULC0102_1752: putative long-chain-fatty-acid-CoA ligase [K01897; EC 6.2.1.3]
- CULC0102_0298: CRP family transcriptional regulator [K10914]
- ribD (CULC0102_1346): riboflavin biosynthesis protein ribD [K11752; EC 3.5.4.26, 1.1.1.193]
- CULC0102_1826: putative membrane protein [K09936]
- CULC0102_0913: putative secreted protein [K15580]
- CULC0102_0914: putative membrane protein [K15581]
- CULC0102_0915: putative membrane protein [K15582]
- CULC0102_0916: hypothetical protein [K10823, K15583]
- CULC0102_0776: ABC transporter solute-binding protein [K02035]
- CULC0102_1081: putative secreted protein [K02035]
- CULC0102_2299: hypothetical protein [K02035]
- CULC0102_2129: putative secreted protein [K02035]
- CULC0102_1769: putative secreted protein [K02035]
- CULC0102_1395: hypothetical protein [K02035]
- CULC0102_1778: putative secreted protein [K02035]
- CULC0102_0777: ABC transporter permease [K02033]
- CULC0102_1077: putative membrane protein [K02033]
- CULC0102_2300: putative membrane protein [K02033]
- CULC0102_1777: putative membrane protein [K02033, K02034]
- CULC0102_1770: putative membrane protein [K02033]
- CULC0102_2128: putative membrane protein [K02033]
- CULC0102_0778: ABC transporter permease [K02034]
- CULC0102_1078: putative membrane protein [K02034]
- CULC0102_1771: peptide/nickel transport system permease protein [K02034]
- CULC0102_2301: hypothetical protein [K02031, K02034]
- CULC0102_2127: putative membrane protein [K02031, K02034]
- CULC0102_0779: ABC transporter ATP-binding protein [K02031, K02032]
- CULC0102_1079: putative membrane protein [K02031]
- CULC0102_1772: hypothetical protein [K02031, K02032]
- CULC0102_2126: hypothetical protein [K02032]
- CULC0102_2302: hypothetical protein [K02032]
- CULC0102_2236: putative membrane protein [K03217]
- CULC0102_2348: putative membrane protein [K03217]
- CULC0102_1847: putative protease [K14645; EC 3.4.21.-]
- secE (CULC0102_0396): preprotein translocase subunit SecE [K03073]
- secG (CULC0102_1333): preprotein translocase subunit SecG [K03075]
- secY (CULC0102_0478): preprotein translocase subunit SecY [K03076]
- CULC0102_1398: preprotein translocase [K03210]
- secA2 (CULC0102_1170): preprotein translocase subunit SecA [K03070; EC 7.4.2.8]
- secA1 (CULC0102_0681): preprotein translocase subunit SecA [K03070; EC 7.4.2.8]
- CULC0102_1566: signal recognition particle receptor [K03110]
- srp (CULC0102_1563): signal recognition particle protein [K03106; EC 3.6.5.4]
- CULC0102_0065: hypothetical protein [K20490]
- CULC0102_0064: putative membrane protein [K20491]

Compounds on the reference map, across all species:
Oxygen; Orthophosphate; Sulfate; Succinate semialdehyde; 4-Aminobutanoate; L-Noradrenaline; L-Adrenaline; L-Fucose; N-Butyryl-L-homoserine lactone; N-(3-Oxooctanoyl)homoserine lactone; N-Heptanoylhomoserine lactone; N-(3-Hydroxy-7-cis-tetradecenoyl)homoserine lactone; 2-Heptyl-3-hydroxy-quinolone; AI-2; 3',5'-Cyclic diGMP; CAI-1; N-Acyl-L-homoserine lactone; cis-11-Methyl-2-dodecenoic acid; 2-Heptyl-4(1H)-quinolone; N-(4-Coumaroyl)-L-homoserine lactone; (4S)-4-Hydroxy-5-phosphooxypentane-2,3-dione; N-(3-Hydroxybutanoyl)-L-homoserine lactone; N-Hexanoyl-L-homoserine lactone; N-(3-Oxohexanoyl)-L-homoserine lactone; N-Octanoyl-L-homoserine lactone; N-3-Hydroxyoctanoyl-L-homoserine lactone; N-3-Oxo-dodecanoyl-L-homoserine lactone; cis-2-Dodecenoic acid; AIP-1; CSP; CSP; Blp; SHP2; SHP3; cCF10; iCF10; cAD1; iAD1; ComX pheromone; PhrA pentapeptide; PhrC pentapeptide; PhrE pentapeptide; PhrF pentapeptide; PhrG pentapeptide; PhrH pentapeptide; PhrK pentapeptide; NprX peptide; PapR peptide; AIP-2; AIP-3; AIP-4; AgrD peptide; AgrD1 peptide; GBAP; R-THMF
